One subsystem of genome3 (anttonalberdi/metadeep), a genome-scale metabolic model of an organism or community that the file does not name: 5 reactions and 1 gene.
The model file names no subsystems; reactions are grouped by the subsystem or pathway that their identifiers have in BiGG, VMH, KEGG or MetaCyc, so a group may be only a fragment of its pathway.

1. methionine aminopeptidase
   an N-terminal-L-methionyl-L-alanyl-[protein] + H2O -> an N-terminal L-alanyl-[protein] + L-methionine  (cytosol)
   Genes: NODE_627_length_29182_cov_13.139149_23

2. methionine aminopeptidase
   an N-terminal-L-methionyl-glycyl-[protein] + H2O -> an N-terminal glycyl-[protein] + L-methionine  (cytosol)
   Genes: NODE_627_length_29182_cov_13.139149_23

3. methionine aminopeptidase
   an N-terminal-L-methionyl-L-seryl-[protein] + H2O -> an N-terminal L-seryl-[protein] + L-methionine  (cytosol)
   Genes: NODE_627_length_29182_cov_13.139149_23

4. methionine aminopeptidase
   an N-terminal-L-methionyl-L-threonyl-[protein] + H2O -> an N-terminal L-threonyl-[protein] + L-methionine  (cytosol)
   Genes: NODE_627_length_29182_cov_13.139149_23

5. methionine aminopeptidase
   an N-terminal-L-methionyl-L-valyl-[protein] + H2O -> an N-terminal L-valyl-[protein] + L-methionine  (cytosol)
   Genes: NODE_627_length_29182_cov_13.139149_23

Subsystem: Ac/N-end rule pathway